Cholesterol metabolism in Acinetobacter baumannii Naval 13
Subsystem of AGORA2 Acinetobacter baumannii Naval 13, a genome-scale metabolic model of Acinetobacter baumannii Naval 13, version 2.01. It holds 3 reactions and 2 genes.

1. Dimethylallyltranstransferase (DMATT), EC 2.5.1.1
   Dimethylallyl diphosphate + Isopentenyl diphosphate → Geranyl diphosphate + Diphosphate  (cytosol)
   Genes: unknown genes and ACINNAV13_RS20840 and unknown gene

2. Geranyltranstransferase (GRTT), EC 2.5.1.10
   Geranyl diphosphate + Isopentenyl diphosphate → Farnesyl diphosphate + Diphosphate  (cytosol)
   Genes: unknown genes and ACINNAV13_RS20840 and unknown gene

3. Farnesyltranstransferase (Trans, Trans, Cis-Geranylgeranyl Diphosphate-Generating) (FT), EC 2.5.1.-
   Farnesyl diphosphate + Isopentenyl diphosphate → Diphosphate + trans,trans,cis-Geranylgeranyl diphosphate  (cytosol)
   Genes: ACINNAV13_RS13970